Path2Models BMID000000142532: beta-Alanine metabolism
Organism: Desulfobacula toluolica (strain DSM 7467 / Tol2)
6 reactions and 6 genes.
The model assigns no subsystems; reactions are grouped by the KEGG pathway of their KEGG reaction, so a group may be only a fragment of its pathway. Arrows are two-way because the pipeline did not curate directions.

reaction | equation | compartment | EC | gene rule | PMID
MNXR1580_i: 5,6-Dihydrouracil amidohydrolase | H2O + 5,6-dihydrouracil <=> H(+) + N-carbamoyl-beta-alaninate | intracellular | 3.5.2.2 | TOL2_C41560 | -
MNXR4895_i: S-adenosylmethioninamine:spermidine 3-aminopropyltransferase | H(+) + 5'-S-methyl-5'-thioadenosine + spermine(4+) <=> spermidine(3+) + S-adenosylmethioninaminium | intracellular | 2.5.1.16, 2.5.1.22 | TOL2_C03120 or TOL2_C19150 | -
MNXR32735_i: beta-alanine:2-oxoglutarate aminotransferase | 3-oxopropanoate + L-glutamate <=> beta-alanine zwitterion + 2-oxoglutarate | intracellular | 2.6.1.19, 2.6.1.55 | TOL2_C01290 | -
MNXR4088_i: (R)-Pantoate:beta-alanine ligase (AMP-forming) | H(+) + diphosphate(3-) + AMP + (R)-pantothenate <=> beta-alanine zwitterion + ATP + (R)-pantoate | intracellular | 6.3.2.1 | TOL2_C43805 | -
MNXR855_i: L-aspartate 1-carboxy-lyase (beta-alanine-forming) | H(+) + L-aspartate(1-) <=> CO(2) + beta-alanine zwitterion | intracellular | 4.1.1.11, 4.1.1.15 | TOL2_C10600 | -
MNXR738_i: L-Alanine:3-oxopropanoate aminotransferase | 3-oxopropanoate + L-alanine zwitterion <=> beta-alanine zwitterion + pyruvate | intracellular | 2.6.1.18 | TOL2_C01290 | -